2-Acyl-sn-glycero-3-phosphoglycerol (N-C14:1) metabolism (SMP0698853)

Organism: Providencia stuartii ATCC 25827
Category: Metabolite Pathway / Metabolic
Propagated by homology from SMP0653534

Description:
The metabolism of 1-Acyl-sn-glycero-3-phosphoethanolamine compounds represents a tightly coordinated sequence of biosynthetic and degradative processes that connect lipid metabolism with central carbon pathways such as glycolysis. The pathway typically begins with the formation of glycerol 3-phosphate, generated through the NADPH-dependent reduction of dihydroxyacetone phosphate (DHAP) by glycerol-3-phosphate dehydrogenase, linking the lipid pathway to glycolytic intermediates. This glycerol 3-phosphate then serves as a foundational scaffold for phospholipid biosynthesis. In the first acylation step, glycerol-3-phosphate acyltransferase transfers an acyl group from a corresponding acyl-CoA (such as lauroyl-, myristoyl-, or palmitoyl-CoA) to the sn-1 position, producing a lysophosphatidic acid (LysoPA) species. A second acyl chain, typically unsaturated, is added at the sn-2 position by 1-acylglycerol-3-phosphate O-acyltransferase, forming a fully acylated phosphatidic acid (PA). This PA is then activated by CDP-diglyceride synthetase using cytidine triphosphate (CTP) to yield CDP-diacylglycerol (CDP-DG), a key intermediate in the biosynthesis of phospholipids. Through the action of phosphatidylserine synthase, L-serine is incorporated to form phosphatidylserine (PS), which is subsequently decarboxylated by phosphatidylserine decarboxylase to produce phosphatidylethanolamine (PE). This PE can then undergo N-acylation of its ethanolamine headgroup, catalyzed by phospholipase A1, which transfers an additional acyl group (often saturated) from an acyl-CoA to form 1-Acyl-sn-glycero-3-phosphoethanolamine (N-acyl-PE). At this point, the N-acyl-PE molecule may function as a membrane-associated signaling or structural lipid. However, it can also be routed back into central metabolism. Glycerophosphoryl diester phosphodiesterase hydrolyzes the compound to yield 1-acyl-sn-glycerol 3-phosphate, ethanolamine, and a proton. The liberated ethanolamine is further catabolized by ethanolamine ammonia-lyase, which converts it into acetaldehyde and ammonia. Acetaldehyde is then oxidized by acetaldehyde dehydrogenase in the presence of NAD⁺ and Coenzyme A to form acetyl-CoA, a core metabolic intermediate that feeds directly into the TCA cycle or glycolysis via the acetyl-CoA.